myo-inositol degradation I in an organism or community that the file does not name
Subsystem of C_symbiosum (DriesClose/Validation-PaRMMoSaHN), a genome-scale metabolic model of an organism or community that the file does not name. It holds 5 reactions and 5 genes.

reaction | equation | compartment | EC | gene rule | PMID
ATP:5-dehydro-2-deoxy-D-gluconate 6-phosphotransferase | ATP + 5-Dehydro-2-deoxy-D-gluconate -> H+ + ADP + DKHP | cytosol | 2.7.1.92 | NOEMGP_07950 or NOEMGP_12520 | -
2-Deoxy-5-keto-D-gluconic acid 6-phosphate Dihydroxyacetone phosphate-lyase | DKHP <-> 3-Oxopropanoate + Glycerone-phosphate | cytosol | 4.1.2.29 | NOEMGP_07955 or NOEMGP_08645 or NOEMGP_14735 | -
3-Oxopropanoate:NAD+ oxidoreductase (decarboxylating, CoA-acetylating) | NAD + CoA + 3-Oxopropanoate -> CO2 + NADH + Acetyl-CoA | cytosol | 1.2.1.18 | - | -
3-Oxopropanoate:NADP+ oxidoreductase (decarboxylating, CoA-acetylating) | NADP + CoA + 3-Oxopropanoate -> CO2 + NADPH + Acetyl-CoA | cytosol | 1.2.1.18 | - | -
3-oxopropanoate:NADP+ oxidoreductase (CoA-malonylating) | NADP + CoA + 3-Oxopropanoate <-> H+ + NADPH + Malonyl-CoA | cytosol | 1.2.1.18 | - | -

Genes: NOEMGP_07955, NOEMGP_08645, NOEMGP_14735, NOEMGP_07950, NOEMGP_12520